Streptomycin biosynthesis in Streptococcus mitis
Subsystem of 28037.0 (lanl/friendlyNets), a genome-scale metabolic model of Streptococcus mitis. It holds 6 reactions and 6 genes.
The model file names no subsystems; reactions are grouped by the subsystem or pathway that their identifiers have in BiGG, VMH, KEGG or MetaCyc, so a group may be only a fragment of its pathway.

reaction | equation | compartment | EC | gene rule | PMID
dTTP:alpha-D-glucose-1-phosphate thymidylyltransferase | Glucose-1-phosphate + TTP → PPi + dTDPglucose | cytosol | 2.7.7.24 | WP_061088400.1 | -
dTDPglucose 4,6-hydro-lyase | dTDPglucose → H2O + dTDP-4-oxo-6-deoxy-D-glucose | cytosol | 4.2.1.46 | WP_061088398.1 | -
dTDP-4-dehydro-6-deoxy-D-glucose 3,5-epimerase | dTDP-4-oxo-6-deoxy-D-glucose ⇌ dTDP-4-oxo-L-rhamnose | cytosol | 5.1.3.13 | WP_061088399.1 | -
dTDP-6-deoxy-L-mannose:NADP+ 4-oxidoreductase | dTDP-rhamnose + NADP ⇌ NADPH + H+ + dTDP-4-oxo-L-rhamnose | cytosol | 1.1.1.133 | WP_061088397.1 | -
1D-myo-Inositol 3-phosphate phosphohydrolase | Inositol 3-phosphate + H2O → Phosphate + L-Inositol | cytosol | 3.1.3.25 | WP_061087778.1 | -
ATP:D-glucose 6-phosphotransferase | ATP + D-Glucose → ADP + H+ + D-glucose-6-phosphate | cytosol | 2.7.1.1, 2.7.1.2 | WP_061088236.1 | -